Glucosinolate biosynthesis in Centipeda artemidis F0399
Subsystem of 749551.3 (emmamglass/ProbioticsAndWomensHealth), a genome-scale metabolic model of Centipeda artemidis F0399. It holds 6 reactions and 1 gene.
The model file names no subsystems; reactions are grouped by the subsystem or pathway that their identifiers have in BiGG, VMH, KEGG or MetaCyc, so a group may be only a fragment of its pathway.
Identifiers like selt:BCS37_09305 are KEGG genes, often of other species, which seem to stand in for this genome's matching genes.

1. 2-(2'-methylthio)ethylmalate hydroxymutase, EC 5.4.4.-
   2-(2'-Methylthio)ethylmalate <-> 3-(2'-Methylthio)ethylmalate  (cytosol)
   Genes: selt:BCS37_09305

2. 2-(3'-methylthio)heptylmalate hydroxymutase, EC 5.4.4.-
   2-(7'-Methylthio)heptylmalate <-> 3-(7'-Methylthio)heptylmalate  (cytosol)
   Genes: selt:BCS37_09305

3. 2-(3'-methylthio)butylmalate hydroxymutase, EC 5.4.4.-
   2-(4'-Methylthio)butylmalate <-> 3-(4'-Methylthio)butylmalate  (cytosol)
   Genes: selt:BCS37_09305

4. 2-(3'-methylthio)pentylmalate hydroxymutase, EC 5.4.4.-
   2-(5'-Methylthio)pentylmalate <-> 3-(5'-Methylthio)pentylmalate  (cytosol)
   Genes: selt:BCS37_09305

5. 2-(3'-methylthio)hexylmalate hydroxymutase, EC 5.4.4.-
   2-(6'-Methylthio)hexylmalate <-> 3-(6'-Methylthio)hexylmalate  (cytosol)
   Genes: selt:BCS37_09305

6. 2-(3'-methylthio)propylmalate hydroxymutase, EC 5.4.4.-
   2-(3'-Methylthio)propylmalate <-> 3-(3'-Methylthio)propylmalate  (cytosol)
   Genes: selt:BCS37_09305